Urea cycle in Streptococcus agalactiae STIR CD 21
Subsystem of AGORA2 Streptococcus agalactiae STIR CD 21, a genome-scale metabolic model of Streptococcus agalactiae STIR CD 21, version 2.01. It holds 5 reactions and 6 genes.

1. L-Glutamate 5-Semialdehyde Dehydratase (Spontaneous)
   L-Glutamate 5-semialdehyde => 1-Pyrroline-5-carboxylate + H2O + H+  (cytosol)
   Rhea 28237; KEGG R03314; MetaNetX MNXR99897

2. Glycine Amidinotransferase, Cytosolic, EC 2.1.4.1
   L-arginine + Glycine <=> guanidinoacetic acid + Ornithine  (cytosol)
   Genes: SAG0125_RS114630 or SAG0125_RS116925 or SAG0125_RS114995 or fsa [WP_000873297.1]
   MetaNetX MNXR100312

3. ornithine carbamoyltransferase, EC 2.1.3.3
   Carbamoyl phosphate + Ornithine <=> L-citrulline + H+ + phosphate  (cytosol)
   Genes: 1154849.3.1167_21.peg or 1154849.3.1226_21.peg
   MetaNetX MNXR51003

4. Ornithine Decarboxylase, EC 4.1.1.17
   H+ + Ornithine => CO2 + Putrescine  (cytosol)
   Rhea 22967; KEGG R00670; MetaNetX MNXR102209

5. Spermidine Synthase, EC 2.5.1.16
   S-Adenosylmethioninamine + Putrescine => 5-Methylthioadenosine + H+ + Spermidine  (cytosol)
   KEGG R01920; MetaNetX MNXR95860